One subsystem of bin1 (pavan-kumar-s/community_modelling), a genome-scale metabolic model of an organism or community that the file does not name: 7 reactions and 1 gene.

1. Retinyl-palmitate palmitohydrolase, EC 3.1.1.1
   H2O + Retinol palmitate <-> H+ + Palmitate + Retinol  (cytosol)
   Genes: NODE_3_28883_30121
   KEGG R02368; MetaNetX MNXR107469

2. cocaine benzoylhydrolase, EC 3.1.1.1
   H2O + Cocaine <-> H+ + Benzoate + Methyl ecgonine  (cytosol)
   Genes: NODE_3_28883_30121
   KEGG R06728; MetaNetX MNXR110488

3. Lidocaine amidohydrolase, EC 3.1.1.1
   H2O + Lidocaine <-> H+ + 2,6-DMA + N,N-Diethylglycine  (cytosol)
   Genes: NODE_3_28883_30121
   KEGG R08300; MetaNetX MNXR101066

4. Monoethylglycinexylidide amidohydrolase, EC 3.1.1.1
   H2O + Monoethylglycinexylidide <-> H+ + N-Ethylglycine + 2,6-DMA  (cytosol)
   Genes: NODE_3_28883_30121
   KEGG R08295; MetaNetX MNXR101454

5. capecitabine hydrolase, EC 3.1.1.1
   H2O + Capecitabine -> CO2 + 5'-Deoxy-5-fluorocytidine + 1-Pentanol  (cytosol)
   Genes: NODE_3_28883_30121
   KEGG R08220; MetaNetX MNXR111784

6. rxn12028, EC 3.1.1.1
   H2O + Irinotecan <-> H+ + SN-38 + 1,4'-Bipiperidine-1'-carboxylic acid  (cytosol)
   Genes: NODE_3_28883_30121
   KEGG R08255; MetaNetX MNXR111810

7. rxn12030, EC 3.1.1.1
   H2O + NPC <-> H+ + SN-38 + 4-Amino-1-piperidinecarboxylic acid  (cytosol)
   Genes: NODE_3_28883_30121
   KEGG R08258; MetaNetX MNXR111813

Subsystem: methyl indole-3-acetate interconversion